# Degradation of aromatic compounds - Listeria ivanovii subsp. ivanovii WSLC 3010
KEGG pathway lii01220
Organism: Listeria ivanovii subsp. ivanovii WSLC 3010 (Prokaryotes > Bacteria > Bacilli > Listeria)
The steps and any description are KEGG's general ones. This genome's genes are matched to them by orthology.
Class: Pathway map

Microorganisms are known to be capable of degrading diverse chemical substances including man-made chemicals in the environment that are mostly aromatic compounds. This diagram illustrates combination patterns of reaction modules for biodegradation of aromatic compounds, consisting of three main types of ring dihydroxylation modules, followed by meta- or ortho-cleavage modules, together with an optional preprocessing module for converting methyl group to carboxyl group on the aromatic ring.

## Reactions
- Catechol => 2-Hydroxymuconate semialdehyde. Catechol + Oxygen <=> 2-Hydroxymuconate semialdehyde (R00816, EC 1.13.11.2). Catalysed by catechol 2,3-dioxygenase: JL52_03245.
- 2-Hydroxymuconate <=> gamma-Oxalocrotonate (R03966, EC 5.3.2.6). Catalysed by 4-oxalocrotonate tautomerase: JL52_13050.
- Acetaldehyde => Acetyl-CoA. Acetaldehyde + CoA + NAD+ <=> Acetyl-CoA + NADH + H+ (R00228, EC 1.2.1.10). Catalysed by acetaldehyde dehydrogenase / alcohol dehydrogenase: JL52_08375.
- 4-Methylcatechol => 2-Hydroxy-5-methyl-cis,cis-muconic semialdehyde. 4-Methylcatechol + Oxygen <=> 2-Hydroxy-5-methyl-cis,cis-muconic semialdehyde (R05295, EC 1.13.11.2). Catalysed by catechol 2,3-dioxygenase: JL52_03245.
- 2-Hydroxy-5-methyl-cis,cis-muconate <=> 2-Oxo-5-methyl-cis-muconate (R05389, EC 5.3.2.6). Catalysed by 4-oxalocrotonate tautomerase: JL52_13050.
- 2-Carboxy-2,5-dihydro-5-oxofuran-2-acetate => 2-Oxo-2,3-dihydrofuran-5-acetate. 2-Carboxy-2,5-dihydro-5-oxofuran-2-acetate <=> 2-Oxo-2,3-dihydrofuran-5-acetate + CO2 (R03470, EC 4.1.1.44). Catalysed by 4-carboxymuconolactone decarboxylase: JL52_12965.
- 2,3-Dihydroxytoluene => 2-Hydroxy-6-keto-2,4-heptadienoate. 2,3-Dihydroxytoluene + Oxygen <=> 2-Hydroxy-6-keto-2,4-heptadienoate (R04089, EC 1.13.11.2). Catalysed by catechol 2,3-dioxygenase: JL52_03245.
- 3-Vinylcatechol => 2-Hydroxy-6-oxoocta-2,4,7-trienoate. 3-Vinylcatechol + Oxygen <=> 2-Hydroxy-6-oxoocta-2,4,7-trienoate (R05404, EC 1.13.11.2). Catalysed by catechol 2,3-dioxygenase: JL52_03245.
- 1-Hydroxymethylnaphthalene => 1-Naphthaldehyde. 1-Hydroxymethylnaphthalene + NAD+ <=> 1-Naphthaldehyde + NADH + H+ (R06917, EC 1.1.1.1). Catalysed by acetaldehyde dehydrogenase / alcohol dehydrogenase: JL52_08375.
- (2-Naphthyl)methanol => 2-Naphthaldehyde. (2-Naphthyl)methanol + NAD+ <=> 2-Naphthaldehyde + NADH + H+ (R06927, EC 1.1.1.1). Catalysed by acetaldehyde dehydrogenase / alcohol dehydrogenase: JL52_08375.
